Valine, leucine and isoleucine biosynthesis in Thermotoga lettingae (strain ATCC BAA-301 / DSM 14385 / TMO)
Subsystem of Path2Models BMID000000141493, a genome-scale metabolic model of Thermotoga lettingae (strain ATCC BAA-301 / DSM 14385 / TMO). It holds 13 reactions and 5 genes.
The model assigns no subsystems; reactions are grouped by the KEGG pathway of their KEGG reaction, so a group may be only a fragment of its pathway. Arrows are two-way because the pipeline did not curate directions.

reaction | equation | compartment | EC | gene rule | PMID
MNXR3135_i: acetyl-CoA:3-methyl-2-oxobutanoate C-acetyltransferase (thioester-hydrolysing, carboxymethyl-forming) | H2O + acetyl-CoA(4-) + 3-methyl-2-oxobutanoate ⇌ H(+) + CoA + (2S)-2-isopropylmalate(2-) | intracellular | 2.3.3.13, 4.1.3.12 | Tlet_0262 or MetaCyc_GI64_265_MONOMER | -
MNXR3134_i: 2-Isopropylmalate hydro-lyase | (2S)-2-isopropylmalate(2-) ⇌ 2-isopropylmaleate(2-) + H2O | intracellular | 4.2.1.33 | - | -
MNXR3133_i: 3-Isopropylmalate hydro-lyase | (2R,3S)-3-isopropylmalate(2-) ⇌ 2-isopropylmaleate(2-) + H2O | intracellular | 4.2.1.33 | - | -
MNXR5342_i: L-Valine:pyruvate aminotransferase | 3-methyl-2-oxobutanoate + L-alanine zwitterion ⇌ L-valine zwitterion + pyruvate | intracellular | 2.6.1.66 | Tlet_1058 | -
MNXR32586_i: L-Valine:2-oxoglutarate aminotransferase | 3-methyl-2-oxobutanoate + L-glutamate ⇌ L-valine zwitterion + 2-oxoglutarate | intracellular | 2.6.1.42, 2.6.1.6 | Tlet_1058 or MetaCyc_GI64_1084_MONOMER | -
MNXR31743_i: L-Isoleucine:2-oxoglutarate aminotransferase | 2-oxoglutarate + L-isoleucine zwitterion ⇌ (S)-3-methyl-2-oxovalerate + L-glutamate | intracellular | 2.6.1.42, 2.6.1.67 | Tlet_1058 | -
MNXR14982_i: L-Isoleucine:NAD+ oxidoreductase(deaminating) | H2O + L-isoleucine zwitterion + NAD(+) ⇌ H(+) + NADH(2-) + NH4(+) + (S)-3-methyl-2-oxovalerate | intracellular | 1.4.1.9 | Tlet_1058 | -
MNXR5732_i: L-leucine:NAD+ oxidoreductase (deaminating) | H(+) + NADH(2-) + NH4(+) + 4-methyl-2-oxopentanoate ⇌ L-leucine zwitterion + H2O + NAD(+) | intracellular | 1.4.1.9 | Tlet_1058 | -
MNXR31792_i: L-Leucine:2-oxoglutarate aminotransferase | 4-methyl-2-oxopentanoate + L-glutamate ⇌ L-leucine zwitterion + 2-oxoglutarate | intracellular | 2.6.1.42, 2.6.1.6, 2.6.1.67 | Tlet_1058 or MetaCyc_GI64_1084_MONOMER | -
MNXR14818_i: L-Valine:NAD+ oxidoreductase(deaminating) | H(+) + NADH(2-) + NH4(+) + 3-methyl-2-oxobutanoate ⇌ L-valine zwitterion + H2O + NAD(+) | intracellular | 1.4.1.23, 1.4.1.9 | Tlet_1058 | -
MNXR3132_i: 3-Isopropylmalate:NAD+ oxidoreductase | H(+) + NADH(2-) + (2S)-2-isopropyl-3-oxosuccinate(2-) ⇌ NAD(+) + (2R,3S)-3-isopropylmalate(2-) | intracellular | 1.1.1.85 | - | -
MNXR5058_i: L-threonine ammonia-lyase (2-oxobutanoate-forming) | NH4(+) + 2-oxobutanoate ⇌ L-threonine zwitterion | intracellular | 4.3.1.19 | Tlet_1811 | -
MNXR3962_i: R01652 | H(+) + (2S)-2-isopropyl-3-oxosuccinate(2-) ⇌ CO(2) + 4-methyl-2-oxopentanoate | intracellular | 1.1.1.85 | - | -